1496.6006.PATRIC.KEGGprot.bhi (csbl/cdifficile_diet_interactions): D-Glutamine and D-glutamate metabolism
Organism: an organism or community that the file does not name
4 reactions and 5 genes.
The model file names no subsystems; reactions are grouped by the subsystem or pathway that their identifiers have in BiGG, VMH, KEGG or MetaCyc, so a group may be only a fragment of its pathway.
Gene identifiers with a prefix, such as hht:F506_08165, appear to be sequence matches in KEGG and can belong to other species.

reaction | equation | compartment | EC | gene rule | PMID
rxn01153_c: D-Glutamine amidohydrolase | D-Glutamine + H2O => D-Glutamate + NH3 | cytosol | 3.5.1.2, 3.5.1.35, 3.5.1.38 | hht:F506_08165 or cdf:CD630_05580 | -
rxn02008_c: UDP-N-acetylmuramoyl-L-alanine:D-glutamate ligase(ADP-forming) | UDP-N-acetylmuramoyl-L-alanine + ATP + D-Glutamate => UDP-N-acetylmuramoyl-L-alanyl-D-glutamate + ADP + Phosphate + H+ | cytosol | 6.3.2.9 | cdf:CD630_26530 | -
rxn00193_c: Glutamate Racemase | L-Glutamate <=> D-Glutamate | cytosol | 5.1.1.3 | cdf:CD630_35620 | -
rxn02286_c: UDP-N-acetylmuramate:L-alanine ligase (ADP-forming) | ATP + L-Alanine + UDP-MurNAc => ADP + Phosphate + H+ + UDP-N-acetylmuramoyl-L-alanine | cytosol | 6.3.2.8 | cdf:CD630_35180 | -

Genes: hht:F506_08165, cdf:CD630_05580, cdf:CD630_26530, cdf:CD630_35620, cdf:CD630_35180